One subsystem of GCF_016458805.1 (allons42/eBiota), a genome-scale metabolic model of an organism or community that the file does not name: 4 reactions and 6 genes.
The model file names no subsystems; reactions are grouped by the subsystem or pathway that their identifiers have in BiGG, VMH, KEGG or MetaCyc, so a group may be only a fragment of its pathway.

- NAD+ + R R 2 3 Butanediol <-> H+ + NADH + R Acetoin in the cytosol. R R  butanediol dehydrogenase (EC 1.1.1.4), encoded by WP_124825334.1 or WP_124830406.1.
- NAD+ + R Acetoin -> H+ + NADH + Diacetyl in the cytosol. Acetoin dehydrogenase (EC 1.1.1.303), encoded by WP_124827479.1.
- NADP+ + R Acetoin -> H+ + NADPH + Diacetyl in the cytosol. Acetoin dehydrogenase, encoded by WP_124827479.1.
- CO2 + H2O <-> H+ + Bicarbonate in the cytosol. HCO3 equilibration reaction (EC 4.2.1.1), encoded by WP_124827576.1 or WP_124827786.1 or WP_124830170.1 (can also be spontaneous).

Genes: WP_124827479.1, WP_124825334.1, WP_124830406.1, WP_124827576.1, WP_124827786.1, WP_124830170.1

Subsystem: Butanoate metabolism